One subsystem of AGORA2 Streptococcus pneumoniae GA05245, a genome-scale metabolic model of Streptococcus pneumoniae GA05245, version 2.01: 4 reactions and 4 genes.

reaction | equation | compartment | EC | gene rule | PMID
Adenine Phosphoribosyltransferase | Adenine + 5-Phospho-alpha-D-ribose 1-diphosphate -> AMP + Diphosphate | cytosol | 2.4.2.7, 2.4.2.8 | CN83_RS0107710 | -
Guanine Phosphoribosyltransferase | Guanine + 5-Phospho-alpha-D-ribose 1-diphosphate -> GMP + Diphosphate | cytosol | 2.4.2.22, 2.4.2.7, 2.4.2.8 | CN83_RS0111480 | -
Hypoxanthine Phosphoribosyltransferase (Hypoxanthine) | Hypoxanthine + 5-Phospho-alpha-D-ribose 1-diphosphate -> IMP + Diphosphate | cytosol | 2.4.2.8 | CN83_RS0111480 | -
uracil phosphoribosyltransferase | 5-Phospho-alpha-D-ribose 1-diphosphate + uracil -> Diphosphate + UMP | cytosol | 2.4.2.9 | (CN83_RS0106380 or CN83_RS0103550) and CN83_RS0106380 | -

Subsystem: Nucleotide salvage pathway